A KEGG organism pathway
Organism: Clostridium taeniosporum (Prokaryotes > Bacteria > Clostridia > Clostridium) (part 1 of 5)
Projected from a reference pathway through KEGG orthologs, so not all of it need apply to this organism.

## Reaction sequence 1
1. Acetyl-[acyl-carrier protein] + Malonyl-[acyl-carrier protein] <=> Acetoacetyl-[acp]. Acetyl-[acyl-carrier protein] + Malonyl-[acyl-carrier protein] <=> Acetoacetyl-[acp] + CO2 + Acyl-carrier protein (R04355, EC 2.3.1.179). Catalysed by 3-oxoacyl-[acyl-carrier-protein] synthase II: fabF (BGI42_05270).
2. Acetoacetyl-[acp] <=> (3R)-3-Hydroxybutanoyl-[acyl-carrier protein]. (3R)-3-Hydroxybutanoyl-[acyl-carrier protein] + NADP+ <=> Acetoacetyl-[acp] + NADPH + H+ (R04533, EC 1.1.1.100). Catalysed by 3-oxoacyl-[acyl-carrier protein] reductase: BGI42_05035, BGI42_05265, BGI42_05310.
3. (3R)-3-Hydroxybutanoyl-[acyl-carrier protein] <=> But-2-enoyl-[acyl-carrier protein]. (3R)-3-Hydroxybutanoyl-[acyl-carrier protein] <=> But-2-enoyl-[acyl-carrier protein] + H2O (R04428, EC 4.2.1.59). Catalysed by 3-hydroxyacyl-[acyl-carrier-protein] dehydratase: fabZ (BGI42_05280).
4. But-2-enoyl-[acyl-carrier protein] <=> Butyryl-[acp]. Butyryl-[acp] + NAD+ <=> But-2-enoyl-[acyl-carrier protein] + NADH + H+ (R04429, EC 1.3.1.9). Catalysed by enoyl-[acyl-carrier protein] reductase II: BGI42_05255.
5. Butyryl-[acp] + Malonyl-[acyl-carrier protein] <=> 3-Oxohexanoyl-[acp]. Butyryl-[acp] + Malonyl-[acyl-carrier protein] <=> 3-Oxohexanoyl-[acp] + CO2 + Acyl-carrier protein (R04952, EC 2.3.1.179). Catalysed by 3-oxoacyl-[acyl-carrier-protein] synthase II: fabF.
6. 3-Oxohexanoyl-[acp] <=> (3R)-3-Hydroxyhexanoyl-[acyl-carrier protein]. (3R)-3-Hydroxyhexanoyl-[acyl-carrier protein] + NADP+ <=> 3-Oxohexanoyl-[acp] + NADPH + H+ (R04953, EC 1.1.1.100). Catalysed by 3-oxoacyl-[acyl-carrier protein] reductase: BGI42_05035, BGI42_05265, BGI42_05310.
7. (3R)-3-Hydroxyhexanoyl-[acyl-carrier protein] <=> trans-Hex-2-enoyl-[acp]. (3R)-3-Hydroxyhexanoyl-[acyl-carrier protein] <=> trans-Hex-2-enoyl-[acp] + H2O (R04954, EC 4.2.1.59). Catalysed by 3-hydroxyacyl-[acyl-carrier-protein] dehydratase: fabZ.
8. trans-Hex-2-enoyl-[acp] <=> Hexanoyl-[acp]. Hexanoyl-[acp] + NAD+ <=> trans-Hex-2-enoyl-[acp] + NADH + H+ (R04955, EC 1.3.1.9). Catalysed by enoyl-[acyl-carrier protein] reductase II: BGI42_05255.
9. Hexanoyl-[acp] + Malonyl-[acyl-carrier protein] <=> 3-Oxooctanoyl-[acp]. Hexanoyl-[acp] + Malonyl-[acyl-carrier protein] <=> 3-Oxooctanoyl-[acp] + CO2 + Acyl-carrier protein (R04957, EC 2.3.1.179). Catalysed by 3-oxoacyl-[acyl-carrier-protein] synthase II: fabF.
10. 3-Oxooctanoyl-[acp] <=> (3R)-3-Hydroxyoctanoyl-[acyl-carrier protein]. (3R)-3-Hydroxyoctanoyl-[acyl-carrier protein] + NADP+ <=> 3-Oxooctanoyl-[acp] + NADPH + H+ (R04536, EC 1.1.1.100). Catalysed by 3-oxoacyl-[acyl-carrier protein] reductase: BGI42_05035, BGI42_05265, BGI42_05310.
11. (3R)-3-Hydroxyoctanoyl-[acyl-carrier protein] <=> trans-Oct-2-enoyl-[acp]. (3R)-3-Hydroxyoctanoyl-[acyl-carrier protein] <=> trans-Oct-2-enoyl-[acp] + H2O (R04537, EC 4.2.1.59). Catalysed by 3-hydroxyacyl-[acyl-carrier-protein] dehydratase: fabZ.
12. trans-Oct-2-enoyl-[acp] <=> Octanoyl-[acp]. Octanoyl-[acp] + NAD+ <=> trans-Oct-2-enoyl-[acp] + NADH + H+ (R04958, EC 1.3.1.9). Catalysed by enoyl-[acyl-carrier protein] reductase II: BGI42_05255.
13. Octanoyl-[acp] + Malonyl-[acyl-carrier protein] <=> 3-Oxodecanoyl-[acp]. Octanoyl-[acp] + Malonyl-[acyl-carrier protein] <=> 3-Oxodecanoyl-[acp] + CO2 + Acyl-carrier protein (R04960, EC 2.3.1.179). Catalysed by 3-oxoacyl-[acyl-carrier-protein] synthase II: fabF.
14. 3-Oxodecanoyl-[acp] <=> (3R)-3-Hydroxydecanoyl-[acyl-carrier protein]. (3R)-3-Hydroxydecanoyl-[acyl-carrier protein] + NADP+ <=> 3-Oxodecanoyl-[acp] + NADPH (R04534, EC 1.1.1.100). Catalysed by 3-oxoacyl-[acyl-carrier protein] reductase: BGI42_05035, BGI42_05265, BGI42_05310.
15. (3R)-3-Hydroxydecanoyl-[acyl-carrier protein] <=> trans-Dec-2-enoyl-[acp]. (3R)-3-Hydroxydecanoyl-[acyl-carrier protein] <=> trans-Dec-2-enoyl-[acp] + H2O (R04535, EC 4.2.1.59). Catalysed by 3-hydroxyacyl-[acyl-carrier-protein] dehydratase: fabZ.
16. trans-Dec-2-enoyl-[acp] <=> Decanoyl-[acp]. Decanoyl-[acp] + NAD+ <=> trans-Dec-2-enoyl-[acp] + NADH + H+ (R04961, EC 1.3.1.9). Catalysed by enoyl-[acyl-carrier protein] reductase II: BGI42_05255.
17. Decanoyl-[acp] + Malonyl-[acyl-carrier protein] <=> 3-Oxododecanoyl-[acp]. Decanoyl-[acp] + Malonyl-[acyl-carrier protein] <=> 3-Oxododecanoyl-[acp] + CO2 + Acyl-carrier protein (R04963, EC 2.3.1.179). Catalysed by 3-oxoacyl-[acyl-carrier-protein] synthase II: fabF.
18. 3-Oxododecanoyl-[acp] <=> (3R)-3-Hydroxydodecanoyl-[acyl-carrier protein]. (3R)-3-Hydroxydodecanoyl-[acyl-carrier protein] + NADP+ <=> 3-Oxododecanoyl-[acp] + NADPH + H+ (R04964, EC 1.1.1.100). Catalysed by 3-oxoacyl-[acyl-carrier protein] reductase: BGI42_05035, BGI42_05265, BGI42_05310.
19. (3R)-3-Hydroxydodecanoyl-[acyl-carrier protein] <=> trans-Dodec-2-enoyl-[acp]. (3R)-3-Hydroxydodecanoyl-[acyl-carrier protein] <=> trans-Dodec-2-enoyl-[acp] + H2O (R04965, EC 4.2.1.59). Catalysed by 3-hydroxyacyl-[acyl-carrier-protein] dehydratase: fabZ.
20. trans-Dodec-2-enoyl-[acp] <=> Dodecanoyl-[acyl-carrier protein]. Dodecanoyl-[acyl-carrier protein] + NAD+ <=> trans-Dodec-2-enoyl-[acp] + NADH + H+ (R04724, EC 1.3.1.9). Catalysed by enoyl-[acyl-carrier protein] reductase II: BGI42_05255.
21. Dodecanoyl-[acyl-carrier protein] + Malonyl-[acyl-carrier protein] <=> 3-Oxotetradecanoyl-[acp]. Dodecanoyl-[acyl-carrier protein] + Malonyl-[acyl-carrier protein] <=> 3-Oxotetradecanoyl-[acp] + CO2 + Acyl-carrier protein (R04726, EC 2.3.1.179). Catalysed by 3-oxoacyl-[acyl-carrier-protein] synthase II: fabF.
22. 3-Oxotetradecanoyl-[acp] <=> (3R)-3-Hydroxytetradecanoyl-[acyl-carrier protein]. (3R)-3-Hydroxytetradecanoyl-[acyl-carrier protein] + NADP+ <=> 3-Oxotetradecanoyl-[acp] + NADPH + H+ (R04566, EC 1.1.1.100). Catalysed by 3-oxoacyl-[acyl-carrier protein] reductase: BGI42_05035, BGI42_05265, BGI42_05310.
23. (3R)-3-Hydroxytetradecanoyl-[acyl-carrier protein] <=> trans-Tetradec-2-enoyl-[acp]. (3R)-3-Hydroxytetradecanoyl-[acyl-carrier protein] <=> trans-Tetradec-2-enoyl-[acp] + H2O (R04568, EC 4.2.1.59). Catalysed by 3-hydroxyacyl-[acyl-carrier-protein] dehydratase: fabZ.
24. trans-Tetradec-2-enoyl-[acp] <=> Tetradecanoyl-[acp]. Tetradecanoyl-[acp] + NAD+ <=> trans-Tetradec-2-enoyl-[acp] + NADH + H+ (R04966, EC 1.3.1.9). Catalysed by enoyl-[acyl-carrier protein] reductase II: BGI42_05255.
25. Tetradecanoyl-[acp] + Malonyl-[acyl-carrier protein] <=> 3-Oxohexadecanoyl-[acp]. Tetradecanoyl-[acp] + Malonyl-[acyl-carrier protein] <=> 3-Oxohexadecanoyl-[acp] + CO2 + Acyl-carrier protein (R04968, EC 2.3.1.179). Catalysed by 3-oxoacyl-[acyl-carrier-protein] synthase II: fabF.
26. 3-Oxohexadecanoyl-[acp] <=> (3R)-3-Hydroxypalmitoyl-[acyl-carrier protein]. (3R)-3-Hydroxypalmitoyl-[acyl-carrier protein] + NADP+ <=> 3-Oxohexadecanoyl-[acp] + NADPH + H+ (R04543, EC 1.1.1.100). Catalysed by 3-oxoacyl-[acyl-carrier protein] reductase: BGI42_05035, BGI42_05265, BGI42_05310.
27. (3R)-3-Hydroxypalmitoyl-[acyl-carrier protein] <=> trans-Hexadec-2-enoyl-[acp]. (3R)-3-Hydroxypalmitoyl-[acyl-carrier protein] <=> trans-Hexadec-2-enoyl-[acp] + H2O (R04544, EC 4.2.1.59). Catalysed by 3-hydroxyacyl-[acyl-carrier-protein] dehydratase: fabZ.
28. trans-Hexadec-2-enoyl-[acp] <=> Hexadecanoyl-[acp]. Hexadecanoyl-[acp] + NAD+ <=> trans-Hexadec-2-enoyl-[acp] + NADH + H+ (R04969, EC 1.3.1.9). Catalysed by enoyl-[acyl-carrier protein] reductase II: BGI42_05255.

## Reaction sequence 2
1. Uroporphyrinogen III <=> Precorrin 2. 2 S-Adenosyl-L-methionine + Uroporphyrinogen III <=> 2 S-Adenosyl-L-homocysteine + Precorrin 2 (R03194, EC 2.1.1.107). Catalysed by uroporphyrinogen III methyltransferase / synthase: cobA (BGI42_11100).
2. Precorrin 2 <=> Sirohydrochlorin. Precorrin 2 + NAD+ <=> Sirohydrochlorin + NADH + H+ (R03947, EC 1.3.1.76). Catalysed by precorrin-2 dehydrogenase: BGI42_11110.
3. Sirohydrochlorin <=> Cobalt-sirohydrochlorin. Sirohydrochlorin + Cobalt ion <=> Cobalt-sirohydrochlorin + 2 H+ (R05807, EC 4.99.1.3). Catalysed by sirohydrochlorin cobaltochelatase: BGI42_11085, BGI42_11285.
4. Cobalt-sirohydrochlorin <=> Cobalt-factor III. Cobalt-sirohydrochlorin + S-Adenosyl-L-methionine <=> Cobalt-factor III + S-Adenosyl-L-homocysteine (R05808, EC 2.1.1.151). Catalysed by precorrin-2/cobalt-factor-2 C20-methyltransferase: BGI42_11255.
5. Cobalt-factor III <=> Cobalt-precorrin 4. S-Adenosyl-L-methionine + Cobalt-factor III + Reduced acceptor <=> S-Adenosyl-L-homocysteine + Cobalt-precorrin 4 + Acceptor (R11580, EC 2.1.1.272). Catalysed by precorrin-3B C17-methyltransferase / cobalt-factor III methyltransferase: cobJ (BGI42_11240).
6. Cobalt-precorrin 4 <=> Cobalt-precorrin 5A. Cobalt-precorrin 4 + S-Adenosyl-L-methionine <=> Cobalt-precorrin 5A + S-Adenosyl-L-homocysteine (R05810, EC 2.1.1.271). Catalysed by precorrin-4/cobalt-precorrin-4 C11-methyltransferase: cobM (BGI42_11250).
7. Cobalt-precorrin 5A <=> Cobalt-precorrin 5B. Cobalt-precorrin 5A + H2O <=> Cobalt-precorrin 5B + Acetaldehyde (R07772, EC 3.7.1.12). Catalysed by cobalt-precorrin 5A hydrolase: BGI42_11245.
8. Cobalt-precorrin 5B <=> Cobalt-precorrin 6. Cobalt-precorrin 5B + S-Adenosyl-L-methionine <=> Cobalt-precorrin 6 + S-Adenosyl-L-homocysteine (R07773, EC 2.1.1.195). Catalysed by cobalt-precorrin-5B (C1)-methyltransferase: cbiD (BGI42_11270).
9. Cobalt-precorrin 6 <=> Cobalt-dihydro-precorrin 6. Cobalt-precorrin 6 + NADH + H+ <=> Cobalt-dihydro-precorrin 6 + NAD+ (R05812, EC 1.3.1.106). Catalysed by precorrin-6A/cobalt-precorrin-6A reductase: BGI42_11235.
10. Cobalt-dihydro-precorrin 6 <=> Cobalt-precorrin 7. Cobalt-dihydro-precorrin 6 + S-Adenosyl-L-methionine <=> Cobalt-precorrin 7 + S-Adenosyl-L-homocysteine + CO2 (R07774, EC 2.1.1.196). Catalysed by cobalt-precorrin-6B (C15)-methyltransferase: cbiT (BGI42_11260).
11. Cobalt-precorrin 7 <=> Cobalt-precorrin 8. Cobalt-precorrin 7 + S-Adenosyl-L-methionine <=> Cobalt-precorrin 8 + S-Adenosyl-L-homocysteine (R07775, EC 2.1.1.289). Catalysed by cobalt-precorrin-7 (C5)-methyltransferase: cbiE (BGI42_11265).
12. Cobalt-precorrin 8 <=> Cobyrinate (R05814, EC 5.4.99.60). Catalysed by precorrin-8X/cobalt-precorrin-8 methylmutase: cbiC (BGI42_11275).
13. Cobyrinate <=> Cob(II)yrinate a,c diamide. Cobyrinate + 2 L-Glutamine + 2 ATP + 2 H2O <=> Cob(II)yrinate a,c diamide + 2 L-Glutamate + 2 ADP + 2 Orthophosphate (R05815, EC 6.3.5.11). Catalysed by cobyrinic acid a,c-diamide synthase: BGI42_11280.

## Reaction sequence 3
1. alpha-D-Glucose <=> alpha-D-Glucose 6-phosphate. ATP + alpha-D-Glucose <=> ADP + alpha-D-Glucose 6-phosphate (R01786, EC 2.7.1.2). Catalysed by glucokinase: BGI42_13550.
2. alpha-D-Glucose 6-phosphate <=> D-Fructose 6-phosphate (R13199, EC 5.3.1.9). Catalysed by glucose-6-phosphate isomerase: BGI42_01805.
3. D-Fructose 6-phosphate <=> D-Fructose 1,6-bisphosphate. ATP + D-Fructose 6-phosphate <=> ADP + D-Fructose 1,6-bisphosphate (R00756, EC 2.7.1.11). Catalysed by 6-phosphofructokinase 1: pfkA (BGI42_13300); ATP-dependent phosphofructokinase / diphosphate-dependent phosphofructokinase: BGI42_03650.
4. D-Fructose 1,6-bisphosphate <=> Glycerone phosphate + D-Glyceraldehyde 3-phosphate (R01068, EC 4.1.2.13). Catalysed by fructose-bisphosphate aldolase, class II: BGI42_05985, fba (BGI42_12290).
5. Glycerone phosphate <=> D-Glyceraldehyde 3-phosphate. D-Glyceraldehyde 3-phosphate <=> Glycerone phosphate (R01015, EC 5.3.1.1). Catalysed by triosephosphate isomerase (TIM): BGI42_12035.
6. D-Glyceraldehyde 3-phosphate <=> 3-Phospho-D-glyceroyl phosphate. D-Glyceraldehyde 3-phosphate + Orthophosphate + NAD+ <=> 3-Phospho-D-glyceroyl phosphate + NADH + H+ (R01061, EC 1.2.1.12). Catalysed by glyceraldehyde 3-phosphate dehydrogenase (phosphorylating): gap (BGI42_12045).
7. 3-Phospho-D-glyceroyl phosphate <=> 3-Phospho-D-glycerate. ATP + 3-Phospho-D-glycerate <=> ADP + 3-Phospho-D-glyceroyl phosphate (R01512, EC 2.7.2.3). Catalysed by phosphoglycerate kinase: pgk (BGI42_12040).
8. 3-Phospho-D-glycerate <=> 2-Phospho-D-glycerate. 2-Phospho-D-glycerate <=> 3-Phospho-D-glycerate (R01518, EC 5.4.2.12). Catalysed by 2,3-bisphosphoglycerate-independent phosphoglycerate mutase: BGI42_12025.
9. 2-Phospho-D-glycerate <=> Phosphoenolpyruvate. 2-Phospho-D-glycerate <=> Phosphoenolpyruvate + H2O (R00658, EC 4.2.1.11). Catalysed by enolase 1/2/3: BGI42_12015.
10. Phosphoenolpyruvate <=> Pyruvate. ATP + Pyruvate <=> ADP + Phosphoenolpyruvate (R00200, EC 2.7.1.40). Catalysed by pyruvate kinase: pyk (BGI42_02610), BGI42_10780, pyk (BGI42_13295).

## Reaction sequence 4
1. Cob(II)yrinate a,c diamide <=> Adenosyl cobyrinate a,c diamide. 2 ATP + 2 Cob(II)yrinate a,c diamide + [Reduced NADPH---hemoprotein reductase] <=> 2 Triphosphate + 2 Adenosyl cobyrinate a,c diamide + [Oxidized NADPH---hemoprotein reductase] (R12184, EC 2.5.1.17). Catalysed by cob(I)alamin adenosyltransferase: BGI42_11205.
2. Adenosyl cobyrinate a,c diamide <=> Adenosyl cobyrinate hexaamide. Adenosyl cobyrinate a,c diamide + 4 L-Glutamine + 4 ATP + 4 H2O <=> Adenosyl cobyrinate hexaamide + 4 L-Glutamate + 4 Orthophosphate + 4 ADP (R05225, EC 6.3.5.10). Catalysed by adenosylcobyric acid synthase: BGI42_11165.
3. Adenosyl cobyrinate hexaamide <=> Adenosyl cobinamide. ATP + Adenosyl cobyrinate hexaamide + (R)-1-Aminopropan-2-ol <=> ADP + Orthophosphate + Adenosyl cobinamide (R07302, EC 6.3.1.10). Catalysed by adenosylcobinamide-phosphate synthase: BGI42_11180.
4. Adenosyl cobinamide <=> Adenosyl cobinamide phosphate. Adenosyl cobinamide + ATP <=> Adenosyl cobinamide phosphate + ADP (R05221, EC 2.7.1.156). Catalysed by adenosylcobinamide kinase / adenosylcobinamide-phosphate guanylyltransferase: BGI42_11190, BGI42_11200. Alternatively: Adenosyl cobinamide + GTP <=> Adenosyl cobinamide phosphate + GDP (R06558, EC 2.7.1.156). Catalysed by adenosylcobinamide kinase / adenosylcobinamide-phosphate guanylyltransferase: BGI42_11190, BGI42_11200.
- Alternative to steps 3-4: Adenosyl cobyrinate hexaamide <=> Adenosyl cobinamide phosphate. Adenosyl cobyrinate hexaamide + D-1-Aminopropan-2-ol O-phosphate + ATP <=> Adenosyl cobinamide phosphate + ADP + Orthophosphate (R06529, EC 6.3.1.10). Catalysed by adenosylcobinamide-phosphate synthase: BGI42_11180.
5. Adenosyl cobinamide phosphate <=> Adenosine-GDP-cobinamide. Adenosyl cobinamide phosphate + GTP <=> Adenosine-GDP-cobinamide + Diphosphate (R05222, EC 2.7.7.62). Catalysed by adenosylcobinamide kinase / adenosylcobinamide-phosphate guanylyltransferase: BGI42_11190, BGI42_11200.
6. New starting compound: Dimethylbenzimidazole <=> N1-(5-Phospho-alpha-D-ribosyl)-5,6-dimethylbenzimidazole. Nicotinate D-ribonucleotide + Dimethylbenzimidazole <=> Nicotinate + N1-(5-Phospho-alpha-D-ribosyl)-5,6-dimethylbenzimidazole + H+ (R04148, EC 2.4.2.21). Catalysed by nicotinate-nucleotide--dimethylbenzimidazole phosphoribosyltransferase: cobT (BGI42_11230).
7. N1-(5-Phospho-alpha-D-ribosyl)-5,6-dimethylbenzimidazole <=> alpha-Ribazole. N1-(5-Phospho-alpha-D-ribosyl)-5,6-dimethylbenzimidazole + H2O <=> alpha-Ribazole + Orthophosphate (R04594, EC 3.1.3.73). Catalysed by alpha-ribazole phosphatase: BGI42_11185.
8. Adenosine-GDP-cobinamide + alpha-Ribazole <=> Cobamide coenzyme. Cobamide coenzyme + GMP <=> Adenosine-GDP-cobinamide + alpha-Ribazole (R05223, EC 2.7.8.26). Catalysed by adenosylcobinamide-GDP ribazoletransferase: BGI42_11195.

## Reaction sequence 5
1. ADP <=> dADP. dADP + Thioredoxin disulfide + H2O <=> Thioredoxin + ADP (R02017, EC 1.17.4.1). Catalysed by ribonucleoside-diphosphate reductase alpha chain: BGI42_01295; ribonucleoside-diphosphate reductase beta chain: BGI42_01300.
2. dADP <=> dATP. ATP + dADP <=> ADP + dATP (R01137, EC 2.7.4.6). Catalysed by nucleoside-diphosphate kinase: BGI42_04580.
3. New starting compound: GDP <=> dGDP. dGDP + Thioredoxin disulfide + H2O <=> GDP + Thioredoxin (R02019, EC 1.17.4.1). Catalysed by ribonucleoside-diphosphate reductase alpha chain: BGI42_01295; ribonucleoside-diphosphate reductase beta chain: BGI42_01300.
4. dGDP <=> dGTP. ATP + dGDP <=> ADP + dGTP (R01857, EC 2.7.4.6). Catalysed by nucleoside-diphosphate kinase: BGI42_04580.
5. New starting compound: CDP <=> dCDP. dCDP + Thioredoxin disulfide + H2O <=> Thioredoxin + CDP (R02024, EC 1.17.4.1). Catalysed by ribonucleoside-diphosphate reductase alpha chain: BGI42_01295; ribonucleoside-diphosphate reductase beta chain: BGI42_01300.
6. dCDP <=> dCTP. ATP + dCDP <=> ADP + dCTP (R02326, EC 2.7.4.6). Catalysed by nucleoside-diphosphate kinase: BGI42_04580.
7. New starting compound: UDP <=> dUDP. dUDP + Thioredoxin disulfide + H2O <=> Thioredoxin + UDP (R02018, EC 1.17.4.1). Catalysed by ribonucleoside-diphosphate reductase alpha chain: BGI42_01295; ribonucleoside-diphosphate reductase beta chain: BGI42_01300.
8. dUDP <=> dUTP. ATP + dUDP <=> ADP + dUTP (R02331, EC 2.7.4.6). Catalysed by nucleoside-diphosphate kinase: BGI42_04580.

## Reaction sequence 6
1. D-Fructose 6-phosphate <=> D-Glucosamine 6-phosphate. L-Glutamine + D-Fructose 6-phosphate <=> L-Glutamate + D-Glucosamine 6-phosphate (R00768, EC 2.6.1.16). Catalysed by glutamine---fructose-6-phosphate transaminase (isomerizing): glmS (BGI42_01535).
2. D-Glucosamine 6-phosphate <=> alpha-D-Glucosamine 1-phosphate. alpha-D-Glucosamine 1-phosphate <=> D-Glucosamine 6-phosphate (R02060, EC 5.4.2.10). Catalysed by phosphoglucosamine mutase: BGI42_01375.
3. alpha-D-Glucosamine 1-phosphate <=> N-Acetyl-alpha-D-glucosamine 1-phosphate. Acetyl-CoA + alpha-D-Glucosamine 1-phosphate <=> CoA + N-Acetyl-alpha-D-glucosamine 1-phosphate (R05332, EC 2.3.1.157). Catalysed by bifunctional UDP-N-acetylglucosamine pyrophosphorylase / glucosamine-1-phosphate N-acetyltransferase: glmU (BGI42_00630).
4. N-Acetyl-alpha-D-glucosamine 1-phosphate <=> UDP-N-acetyl-alpha-D-glucosamine. UTP + N-Acetyl-alpha-D-glucosamine 1-phosphate <=> Diphosphate + UDP-N-acetyl-alpha-D-glucosamine (R00416, EC 2.7.7.23). Catalysed by bifunctional UDP-N-acetylglucosamine pyrophosphorylase / glucosamine-1-phosphate N-acetyltransferase: glmU.
5. UDP-N-acetyl-alpha-D-glucosamine <=> UDP-N-acetyl-3-(1-carboxyvinyl)-D-glucosamine. Phosphoenolpyruvate + UDP-N-acetyl-alpha-D-glucosamine <=> UDP-N-acetyl-3-(1-carboxyvinyl)-D-glucosamine + Orthophosphate (R00660, EC 2.5.1.7). Catalysed by UDP-N-acetylglucosamine 1-carboxyvinyltransferase: murA (BGI42_02275), BGI42_14385.
6. UDP-N-acetyl-3-(1-carboxyvinyl)-D-glucosamine <=> UDP-N-acetylmuramate. UDP-N-acetylmuramate + NAD+ <=> UDP-N-acetyl-3-(1-carboxyvinyl)-D-glucosamine + NADH + H+ (R03191, EC 1.3.1.98). Catalysed by UDP-N-acetylmuramate dehydrogenase: BGI42_13330. Alternatively: UDP-N-acetylmuramate + NADP+ <=> UDP-N-acetyl-3-(1-carboxyvinyl)-D-glucosamine + NADPH + H+ (R03192, EC 1.3.1.98). Catalysed by UDP-N-acetylmuramate dehydrogenase: BGI42_13330.

## Reaction sequence 7
1. L-Glutamine <=> Carbamoyl phosphate. 2 ATP + L-Glutamine + HCO3- + H2O <=> 2 ADP + Orthophosphate + L-Glutamate + Carbamoyl phosphate (R00575, EC 6.3.5.5). Catalysed by carbamoyl-phosphate synthase large subunit: BGI42_00265; carbamoyl-phosphate synthase small subunit: BGI42_00260.
2. Carbamoyl phosphate <=> N-Carbamoyl-L-aspartate. Carbamoyl phosphate + L-Aspartate <=> Orthophosphate + N-Carbamoyl-L-aspartate (R01397, EC 2.1.3.2). Catalysed by aspartate carbamoyltransferase catalytic subunit: pyrB (BGI42_10230); aspartate carbamoyltransferase regulatory subunit: BGI42_10225.
3. N-Carbamoyl-L-aspartate <=> (S)-Dihydroorotate. (S)-Dihydroorotate + H2O <=> N-Carbamoyl-L-aspartate (R01993, EC 3.5.2.3). Catalysed by dihydroorotase: BGI42_10220.
4. (S)-Dihydroorotate <=> Orotate. (S)-Dihydroorotate + NAD+ <=> Orotate + H+ + NADH (R01869, EC 1.3.1.14). Catalysed by dihydroorotate dehydrogenase electron transfer subunit: BGI42_10210; dihydroorotate dehydrogenase (NAD+) catalytic subunit: BGI42_03070, BGI42_10205.
5. Orotate + 5-Phospho-alpha-D-ribose 1-diphosphate <=> Orotidine 5'-phosphate. Orotidine 5'-phosphate + Diphosphate <=> Orotate + 5-Phospho-alpha-D-ribose 1-diphosphate (R01870, EC 2.4.2.10). Catalysed by orotate phosphoribosyltransferase: BGI42_10200.
6. Orotidine 5'-phosphate <=> UMP. Orotidine 5'-phosphate <=> UMP + CO2 (R00965, EC 4.1.1.23). Catalysed by orotidine-5'-phosphate decarboxylase: pyrF (BGI42_10215).

## Reaction sequence 8
1. L-Aspartate <=> 4-Phospho-L-aspartate. ATP + L-Aspartate <=> ADP + 4-Phospho-L-aspartate (R00480, EC 2.7.2.4). Catalysed by aspartate kinase: BGI42_04855, BGI42_05890.
2. 4-Phospho-L-aspartate <=> L-Aspartate 4-semialdehyde. L-Aspartate 4-semialdehyde + Orthophosphate + NADP+ <=> 4-Phospho-L-aspartate + NADPH + H+ (R02291, EC 1.2.1.11). Catalysed by aspartate-semialdehyde dehydrogenase: BGI42_09690.
3. L-Aspartate 4-semialdehyde <=> L-Homoserine. L-Homoserine + NAD+ <=> L-Aspartate 4-semialdehyde + NADH + H+ (R01773, EC 1.1.1.3). Catalysed by homoserine dehydrogenase: BGI42_04825. Alternatively: L-Homoserine + NADP+ <=> L-Aspartate 4-semialdehyde + NADPH + H+ (R01775, EC 1.1.1.3). Catalysed by homoserine dehydrogenase: BGI42_04825.
4. L-Homoserine <=> O-Phospho-L-homoserine. ATP + L-Homoserine <=> ADP + O-Phospho-L-homoserine (R01771, EC 2.7.1.39). Catalysed by homoserine kinase: BGI42_11060.
5. O-Phospho-L-homoserine <=> L-Threonine. O-Phospho-L-homoserine + H2O <=> L-Threonine + Orthophosphate (R01466, EC 4.2.3.1). Catalysed by threonine synthase: BGI42_11065.

## Reaction sequence 9
1. UDP <=> dUDP. Reaction R02018 (BGI42_01295, BGI42_01300), as in step 7 of reaction sequence 5.
2. dUDP <=> dUTP. Reaction R02331 (BGI42_04580), as in step 8 of reaction sequence 5.
3. dUTP <=> dUMP. dUTP + H2O <=> dUMP + Diphosphate (R02100, EC 3.6.1.23). Catalysed by dUTP diphosphatase: BGI42_03620.
4. dUMP <=> dTMP. dUMP + 5,10-Methylenetetrahydrofolate <=> Dihydrofolate + dTMP (R02101, EC 2.1.1.45). Catalysed by thymidylate synthase: BGI42_14035.
5. dTMP <=> dTDP. ATP + dTMP <=> ADP + dTDP (R02094, EC 2.7.4.9). Catalysed by dTMP kinase: BGI42_00875.
6. dTDP <=> dTTP. ATP + dTDP <=> ADP + dTTP (R02093, EC 2.7.4.6). Catalysed by nucleoside-diphosphate kinase: BGI42_04580.

## Reaction sequence 10
1. IMP <=> Xanthosine 5'-phosphate. IMP + NAD+ + H2O <=> Xanthosine 5'-phosphate + NADH + H+ (R01130, EC 1.1.1.205). Catalysed by IMP dehydrogenase: BGI42_01750.
2. Xanthosine 5'-phosphate <=> GMP. ATP + Xanthosine 5'-phosphate + Ammonia <=> AMP + Diphosphate + GMP (R01230, EC 6.3.5.2). Catalysed by GMP synthase (glutamine-hydrolysing): BGI42_01755. Alternatively: ATP + Xanthosine 5'-phosphate + L-Glutamine + H2O <=> AMP + Diphosphate + GMP + L-Glutamate (R01231, EC 6.3.5.2). Catalysed by GMP synthase (glutamine-hydrolysing): BGI42_01755.
3. GMP <=> GDP. ATP + GMP <=> ADP + GDP (R00332, EC 2.7.4.8). Catalysed by guanylate kinase: BGI42_05535.
4. GDP <=> GTP. ATP + GDP <=> ADP + GTP (R00330, EC 2.7.4.6). Catalysed by nucleoside-diphosphate kinase: BGI42_04580.

## Reaction sequence 11
1. UMP <=> UDP. ATP + UMP <=> ADP + UDP (R00158, EC 2.7.4.22). Catalysed by uridylate kinase: BGI42_05780.
2. UDP <=> UTP. ATP + UDP <=> ADP + UTP (R00156, EC 2.7.4.6). Catalysed by nucleoside-diphosphate kinase: BGI42_04580.
3. UTP <=> CTP. ATP + UTP + Ammonia <=> ADP + Orthophosphate + CTP (R00571, EC 6.3.4.2). Catalysed by CTP synthase: BGI42_02150. Alternatively: ATP + UTP + L-Glutamine + H2O <=> ADP + Orthophosphate + CTP + L-Glutamate (R00573, EC 6.3.4.2). Catalysed by CTP synthase: BGI42_02150.
4. CTP <=> CDP. ATP + CDP <=> ADP + CTP (R00570, EC 2.7.4.6). Catalysed by nucleoside-diphosphate kinase: BGI42_04580.

## Reaction sequence 12
1. D-Fructose 6-phosphate + D-Glyceraldehyde 3-phosphate <=> D-Erythrose 4-phosphate + D-Xylulose 5-phosphate (R01067, EC 2.2.1.1). Catalysed by transketolase: BGI42_06765, BGI42_06770, BGI42_13390, BGI42_13395, BGI42_14270, BGI42_14275.
2. D-Erythrose 4-phosphate + D-Fructose 6-phosphate <=> Sedoheptulose 7-phosphate + D-Glyceraldehyde 3-phosphate. Sedoheptulose 7-phosphate + D-Glyceraldehyde 3-phosphate <=> D-Erythrose 4-phosphate + D-Fructose 6-phosphate (R08575, EC 2.2.1.2). Catalysed by transaldolase: fsa (BGI42_06780).
3. Sedoheptulose 7-phosphate + D-Glyceraldehyde 3-phosphate <=> D-Ribose 5-phosphate + D-Xylulose 5-phosphate (R01641, EC 2.2.1.1). Catalysed by transketolase: BGI42_06765, BGI42_06770, BGI42_13390, BGI42_13395, BGI42_14270, BGI42_14275.
4. D-Xylulose 5-phosphate <=> D-Ribulose 5-phosphate. D-Ribulose 5-phosphate <=> D-Xylulose 5-phosphate (R01529, EC 5.1.3.1). Catalysed by ribulose-phosphate 3-epimerase: rpe (BGI42_05595).
5. D-Ribulose 5-phosphate <=> D-Ribose 5-phosphate. D-Ribose 5-phosphate <=> D-Ribulose 5-phosphate (R01056, EC 5.3.1.6). Catalysed by ribose 5-phosphate isomerase B: rpiB (BGI42_02200).

## Reaction sequence 13
1. Pantothenate <=> D-4'-Phosphopantothenate. ATP + Pantothenate <=> ADP + D-4'-Phosphopantothenate (R03018, EC 2.7.1.33). Catalysed by type III pantothenate kinase: BGI42_00765.
2. D-4'-Phosphopantothenate <=> (R)-4'-Phosphopantothenoyl-L-cysteine. CTP + D-4'-Phosphopantothenate + L-Cysteine <=> CMP + Diphosphate + (R)-4'-Phosphopantothenoyl-L-cysteine (R04231, EC 6.3.2.5). Catalysed by phosphopantothenoylcysteine decarboxylase / phosphopantothenate---cysteine ligase: coaBC (BGI42_05545).
3. (R)-4'-Phosphopantothenoyl-L-cysteine <=> Pantetheine 4'-phosphate. (R)-4'-Phosphopantothenoyl-L-cysteine <=> Pantetheine 4'-phosphate + CO2 (R03269, EC 4.1.1.36). Catalysed by phosphopantothenoylcysteine decarboxylase / phosphopantothenate---cysteine ligase: coaBC.
4. Pantetheine 4'-phosphate <=> Dephospho-CoA. ATP + Pantetheine 4'-phosphate <=> Diphosphate + Dephospho-CoA (R03035, EC 2.7.7.3). Catalysed by pantetheine-phosphate adenylyltransferase: BGI42_05630.
5. Dephospho-CoA <=> CoA. ATP + Dephospho-CoA <=> ADP + CoA (R00130, EC 2.7.1.24). Catalysed by dephospho-CoA kinase: BGI42_10385.

## Reaction sequence 14
1. IMP <=> N6-(1,2-Dicarboxyethyl)-AMP. GTP + IMP + L-Aspartate <=> GDP + Orthophosphate + N6-(1,2-Dicarboxyethyl)-AMP (R01135, EC 6.3.4.4). Catalysed by adenylosuccinate synthase: BGI42_14485.
2. N6-(1,2-Dicarboxyethyl)-AMP <=> AMP. N6-(1,2-Dicarboxyethyl)-AMP <=> Fumarate + AMP (R01083, EC 4.3.2.2). Catalysed by adenylosuccinate lyase: BGI42_05940.
3. AMP <=> ADP. ATP + AMP <=> 2 ADP (R00127, EC 2.7.4.3). Catalysed by adenylate kinase: BGI42_01180.
4. ADP <=> ATP. ATP + NDP <=> ADP + Nucleoside triphosphate (R00331, EC 2.7.4.6). Catalysed by nucleoside-diphosphate kinase: BGI42_04580.

## Reaction sequence 15
1. L-Arginine <=> Agmatine. L-Arginine <=> Agmatine + CO2 (R00566, EC 4.1.1.19). Catalysed by arginine decarboxylase: BGI42_04675.
2. Agmatine <=> Putrescine. Agmatine + H2O <=> Putrescine + Urea (R01157, EC 3.5.3.11). Catalysed by agmatinase: speB (BGI42_04695).
3. New starting compound: S-Adenosyl-L-methionine <=> S-Adenosylmethioninamine. S-Adenosyl-L-methionine + H+ <=> S-Adenosylmethioninamine + CO2 (R00178, EC 4.1.1.50). Catalysed by S-adenosylmethionine decarboxylase: BGI42_04670.
4. S-Adenosylmethioninamine + Putrescine <=> Spermidine. S-Adenosylmethioninamine + Putrescine <=> 5'-Methylthioadenosine + Spermidine (R01920, EC 2.5.1.16). Catalysed by spermidine synthase: BGI42_04680.

## Reaction sequence 16
1. Tetrahydrofolate <=> 5,10-Methylenetetrahydrofolate. 5,10-Methylenetetrahydrofolate + Glycine + H2O <=> Tetrahydrofolate + L-Serine (R00945, EC 2.1.2.1). Catalysed by glycine hydroxymethyltransferase: BGI42_05020.
2. 5,10-Methylenetetrahydrofolate <=> 5,10-Methenyltetrahydrofolate. 5,10-Methylenetetrahydrofolate + NADP+ <=> 5,10-Methenyltetrahydrofolate + NADPH (R01220, EC 1.5.1.5). Catalysed by methylenetetrahydrofolate dehydrogenase (NADP+) / methenyltetrahydrofolate cyclohydrolase: BGI42_09295.
3. 5,10-Methenyltetrahydrofolate <=> 10-Formyltetrahydrofolate. 5,10-Methenyltetrahydrofolate + H2O <=> 10-Formyltetrahydrofolate + H+ (R01655, EC 3.5.4.9). Catalysed by methylenetetrahydrofolate dehydrogenase (NADP+) / methenyltetrahydrofolate cyclohydrolase: BGI42_09295; methenyltetrahydrofolate cyclohydrolase: BGI42_09540.
4. 10-Formyltetrahydrofolate <=> Tetrahydrofolate. Tetrahydrofolate + Formate + ATP <=> ADP + Orthophosphate + 10-Formyltetrahydrofolate (R00943, EC 6.3.4.3). Catalysed by formate--tetrahydrofolate ligase: BGI42_00760.

## Reaction sequence 17 (genes listed for only part of it)
1. Acetyl-CoA <=> Malonyl-CoA. ATP + Acetyl-CoA + HCO3- <=> ADP + Orthophosphate + Malonyl-CoA (R00742, EC 6.4.1.2). Catalysed by acetyl-CoA carboxylase, biotin carboxylase subunit: accC (BGI42_05285); acetyl-CoA carboxylase carboxyl transferase subunit alpha: BGI42_05295; acetyl-CoA carboxylase carboxyl transferase subunit beta: BGI42_05290; acetyl-CoA carboxylase biotin carboxyl carrier protein: accB (BGI42_05275).
2. Malonyl-CoA <=> Malonyl-[acyl-carrier protein]. Malonyl-CoA + Acyl-carrier protein <=> CoA + Malonyl-[acyl-carrier protein] (R01626, EC 2.3.1.39). Catalysed by [acyl-carrier-protein] S-malonyltransferase: fabD (BGI42_05260).
3. From the substrate of step 1: Acetyl-CoA <=> Acetyl-[acyl-carrier protein]. Reaction R01624. No gene is listed for this step.
4. Acetyl-[acyl-carrier protein] + Malonyl-[acyl-carrier protein] <=> Acetoacetyl-[acp]. Reaction R04355 (fabF), as in step 1 of reaction sequence 1.
- Alternative to steps 3-4: Acetyl-CoA + Malonyl-[acyl-carrier protein] <=> Acetoacetyl-[acp]. Acetyl-CoA + Malonyl-[acyl-carrier protein] <=> Acetoacetyl-[acp] + CoA + CO2 (R10707, EC 2.3.1.180). Catalysed by 3-oxoacyl-[acyl-carrier-protein] synthase III: BGI42_03235, BGI42_05245.

## Reaction sequence 18
1. D-Glucose 1-phosphate <=> dTDP-glucose. dTTP + D-Glucose 1-phosphate <=> Diphosphate + dTDP-glucose (R02328, EC 2.7.7.24). Catalysed by glucose-1-phosphate thymidylyltransferase: rfbA (BGI42_09835).

Name of this pathway: Metabolic pathways - Clostridium taeniosporum
KEGG pathway ctae01100
Class: Pathway map
